Secondary transporters in an organism or community that the file does not name
Subsystem of P2_D9 (Mvgnu/glyclact), a genome-scale metabolic model of an organism or community that the file does not name. It holds 9 reactions and 7 genes.
The model file names no subsystems; reactions are grouped by the subsystem or pathway that their identifiers have in BiGG, VMH, KEGG or MetaCyc, so a group may be only a fragment of its pathway.

1. ABG4t2
   4-aminobenzoate-glutamate [extracellular space] + H+ [extracellular space] -> 4-aminobenzoate-glutamate [cytosol] + H+ [cytosol]
   Genes: EIOIGFPH_03745 or EIOIGFPH_03828

2. CELBt2
   Cellobiose [extracellular space] + H+ [extracellular space] -> Cellobiose [cytosol] + H+ [cytosol]
   Genes: EIOIGFPH_00609

3. Chorismate transport inout via proton symport (CHORt2)
   Chorismate [extracellular space] + H+ [extracellular space] -> Chorismate [cytosol] + H+ [cytosol]

4. 2-dehydro-3-deoxy-D-gluconate transport via proton symport, reversible (DDGLCNt2r)
   2-Dehydro-3-deoxy-D-gluconate [extracellular space] + H+ [extracellular space] -> 2-Dehydro-3-deoxy-D-gluconate [cytosol] + H+ [cytosol]
   Genes: EIOIGFPH_00659

5. GALt2_3
   Beta D-Galactose [extracellular space] + H+ [extracellular space] -> Beta D-Galactose [cytosol] + H+ [cytosol]
   Genes: EIOIGFPH_00609

6. GLCAt2
   Alpha D-glucose [extracellular space] + H+ [extracellular space] -> Alpha D-glucose [cytosol] + H+ [cytosol]
   Genes: EIOIGFPH_00609

7. MALt3r
   H+ [extracellular space] + L-Malate [cytosol] -> H+ [cytosol] + L-Malate [extracellular space]
   Genes: EIOIGFPH_03224

8. D sorbitol transport in via proton symport (SBTt2)
   H+ [extracellular space] + D-Sorbitol [extracellular space] -> H+ [cytosol] + D-Sorbitol [cytosol]
   Genes: EIOIGFPH_00609 or EIOIGFPH_01769

9. Major Facilitator(MFS) TCDB:2.A.1.14.6 (r2136)
   Sodium [extracellular space] + Phosphate [extracellular space] -> Sodium [cytosol] + Phosphate [cytosol]
   Genes: EIOIGFPH_02957